Thiamine Pyrophosphate Biosynthesis (SMP0469825, PW508922)

Organism: Escherichia coli O157:H7 str. TW14359
Category: Metabolite Pathway / Metabolic
Propagated by homology from SMP0002042

Description
The biosynthesis of thiamin begins with a PRPP being degraded by reacting with a water molecule and an L-glutamine through a amidophosphoribosyl transferase resulting in the release of an L-glutamate, a diphosphate and a 5-phospho-beta-d-ribosylamine(PRA). The latter compound, PRA, is further degrade through a phosphoribosylamine glycine ligase by reacting with a glycine and an ATP. This reaction results in the release of a hydrogen ion, an ADP, a phosphate and a N1-(5-phospho-beta-d-ribosyl)glycinamide(GAR). GAR can be metabolized by two different phosphoribosylglycinamide formyltransferase. GAR reacts with a N10-formyl tetrahydrofolate, in this case 10-formyl-tetrahydrofolate mono-L-glutamate, through a phosphoribosylglycinamide formyltransferase 1 resulting in the release of a hydroge ion, a tetrahydrofolate and a N2-formyl-N1-(5-phospho-Beta-D-ribosyl)glycinamide(FGAR). On the other hand, GAR can react with a formate and an ATP molecule through a phosphoribosylglycinamide formyltransferase 2 resulting in a release of a ADP, a phosphate, a hydrogen ion and a FGAR. The FGAR compound gets degraded by interacting with a water molecule, an L-glutamine and an ATP molecule thorugh a phosphoribosylformylglycinamide synthase resulting in the release of a L-glutamate, a phosphate, an ADP molecule, a hydrogen ion and a 2-(formamido)-N1-(5-phopho-Beta-D-ribosyl)acetamidine (FGAM). This compound is further degraded by reacting with an ATP molecule through a phosphoribosylformylglycinamide cyclo-ligase resulting in the release of a phosphate, an ADP, a hydrogen ion and a 5-amino-1-(5-phospho-beta-d-ribosyl)imidazole (AIR). The AIR molecule is degraded by reacting with a S-adenosyl-L-methionine through a HMP-P synthase resulting in the release of 3 hydrogen ions, a carbon monoxide, a formate molecule, L-methionine, 5'-deoxyadenosine and 4- amino-2-methyl-5-phophomethylpyrimidine (HMP-P). This resulting compound is phosphorylated thorugh a ATP driven phosphohydroxymethylpyrimidine kinase resulting in the release of an ADP and 4-amino-2-methyl-5-diphosphomethylpyrimidine (HMP-PP). The resulting compound interacts with a thiazole tautomer and 2 hydrogen ion through a Thiamine phosphate synthase resulting in the release of a pyrophosphate, a carbon dioxide molecule and Thiamin phosphate. This compound is phosphorylated through an ATP driven thiamin monophosphate kinase resulting in a release of an ADP and a thiamin diphosphate.

References
PMID 6277938, PMID 3040734, PMID 7037784, PMID 2687276, PMID 2182115, PMID 8265357, PMID 2531746, PMID 2659070, PMID 9278503, PMID 3015935, PMID 9205837, PMID 8117714, PMID 9097040